Peptidoglycan biosynthesis in Streptococcus sp. FDAARGOS_520
Subsystem of 2420308.3 (emmamglass/Bacterial_Pathogens_GENRE_Database), a genome-scale metabolic model of Streptococcus sp. FDAARGOS_520. It holds 11 reactions and 22 genes.
The model file names no subsystems; reactions are grouped by the subsystem or pathway that their identifiers have in BiGG, VMH, KEGG or MetaCyc, so a group may be only a fragment of its pathway.
Gene identifiers with a prefix, such as sag:SAG0138, appear to be sequence matches in KEGG and can belong to other species.

1. Undecaprenyl-diphosphate phosphohydrolase (rxn03901_c), EC 3.6.1.27
   Bactoprenyl diphosphate + H2O → Undecaprenylphosphate + Phosphate + 2 H+  (cytosol)
   Genes: sag:SAG0138 or sag:SAG1402 or pdm:ADU72_1876 or psed:DM292_00360

2. Udpmurac(Oyl-L-Ala-D-Gamma-Glu-L-Lys-D-Ala-D-Ala):Undecaprenyl-Phosphate Phospho-N-Acetylmuramoyl-Pentapeptide-Transferase (rxn03903_c), EC 2.7.8.13
   UDPMurAc(oyl-L-Ala-D-gamma-Glu-L-Lys-D-Ala-D-Ala) + Undecaprenylphosphate ⇌ MurAc(oyl-L-Ala-D-gamma-Glu-L-Lys-D-Ala-D-Ala)-diphospho- undecaprenol + UMP  (cytosol)
   Genes: sag:SAG0288

3. Udp-N-Acetylmuramoyl-L-Alanyl-Gamma-D-Glutamyl-Meso-2,6-Diaminopimeloyl-D-Alanyl-D-Alanine:Undecaprenyl-Phosphate Phospho-N-Acetylmuramoyl-Pentapeptide-Transferase (rxn03904_c), EC 2.7.8.13
   Undecaprenylphosphate + UDP-N-acetylmuramoyl-L-alanyl-D-glutamyl-6-carboxy-L-lysyl-D-alanyl- D-alanine ⇌ UMP + Undecaprenyl-diphospho-N-acetylmuramoyl-L-alanyl-D-glutamyl-meso-2-6-diaminopimeloyl-D-alanyl-D-alanine  (cytosol)
   Genes: sag:SAG0288

4. Udp-N-Acetyl-D-Glucosamine:Undecaprenyl-Diphospho-N-Acetylmuramoyl-L-Alanyl-Gamma-D-Glutamyl-Meso-2,6-Diaminopimeloyl-D-Alanyl-D-Alanine 4-Beta-N-Acetylglucosaminlytransferase (rxn03408_c), EC 2.4.1.227
   Undecaprenyl-diphospho-N-acetylmuramoyl-L-alanyl-D-glutamyl-meso-2-6-diaminopimeloyl-D-alanyl-D-alanine + UDP-N-acetylglucosamine ⇌ Undecaprenyl-diphospho-N-acetylmuramoyl--N-acetylglucosamine-L-ala-D-glu-meso-2-6-diaminopimeloyl-D-ala-D-ala + UDP  (cytosol)
   Genes: sag:SAG0476

5. Udp-N-Acetyl-D-Glucosamine:N-Acetyl-Alpha-D-Muramyl(Oyl-L-Ala-Gamma-D-Glu-L-Lys-D-Ala-D-Ala)-Diphosphoundecaprenol 4-Beta-N-Acetylglucosaminlytransferase (rxn03933_c), EC 2.4.1.227
   MurAc(oyl-L-Ala-D-gamma-Glu-L-Lys-D-Ala-D-Ala)-diphospho- undecaprenol + UDP-N-acetylglucosamine ⇌ Undecaprenyl-diphospho-N-acetylmuramoyl-(N-acetylglucosamine)-L-alanyl-gamma-D-glutamyl-L-lysyl-D-alanyl-D-alanine + UDP  (cytosol)
   Genes: sag:SAG0476

6. L-alanyl-tRNA:undecaprenyl-diphospho-N-acetylmuramoyl-(N-acetylglucosamine)-L-alanyl-gamma-D-glutamyl-L-lysyl-D-alanyl-D-alanine N6-alanyltransferase (rxn13996_c), EC 2.3.2.10
   Undecaprenyl-diphospho-N-acetylmuramoyl-(N-acetylglucosamine)-L-alanyl-gamma-D-glutamyl-L-lysyl-D-alanyl-D-alanine + L-Alanyl-tRNA ⇌ Undecaprenyl-diphospho-N-acetylmuramoyl-(N-acetylglucosamine)-L-alanyl-gamma-D-glutamyl-L-lysyl-(L-alanyl)-D-alanyl-D-alanine + H+ + tRNA(Ala)  (cytosol)
   Genes: sag:SAG0510 or sag:SAG0509

7. L-alanyl-tRNA:undecaprenyl-diphospho-N-acetylmuramoyl-(N-acetylglucosamine)-L-alanyl-gamma-D-glutamyl-L-lysyl-(L-alanyl)-D-alanyl-D-alanine alanyltransferase (rxn14219_c), EC 2.3.2.-
   L-Alanyl-tRNA + Undecaprenyl-diphospho-N-acetylmuramoyl-(N-acetylglucosamine)-L-alanyl-gamma-D-glutamyl-L-lysyl-(L-alanyl)-D-alanyl-D-alanine ⇌ Undecaprenyl-diphospho-N-acetylmuramoyl-(N-acetylglucosamine)-L-alanyl-gamma-D-glutamyl-L-lysyl-(L-alanyl-L-alanyl)-D-alanyl-D-alanine + tRNA(Ala) + H+  (cytosol)
   Genes: sag:SAG1349 or sag:SAG0508

8. [Poly-N-Acetyl-D-Glucosaminyl-(1->4)-(N-Acetyl-D-Muramoylpentapeptide)]-Diphosphoundecaprenol:[N-Acetyl-D-Glucosaminyl-(1->4)-N-Acetyl-D-Muramoylpentapeptide]-Diphosphoundecaprenol Polysaccharidetransferase (rxn06718_c), EC 2.4.1.129
   Bactoprenyl diphosphate → Undecaprenyl-diphospho-N-acetylmuramoyl--N-acetylglucosamine-L-ala-D-glu-meso-2-6-diaminopimeloyl-D-ala-D-ala  (cytosol)
   Genes: aer:AERYTH_16515 or ccg:CCASEI_00800 or cpy:Cphy_1337 or dps:DP2417 or aci:ACIAD2234 or dol:Dole_0908

9. Udp-N-Acetylmuramoyl-L-Alanyl-D-Glutamate:L-Lysine Gamma-Ligase (Adp-Forming) (rxn02009_c), EC 6.3.2.7
   ATP + L-Lysine + UDP-N-acetylmuramoyl-L-alanyl-D-glutamate → UDP-N-acetylmuramoyl-L-alanyl-D-glutamyl-L-lysine + ADP + Phosphate + H+  (cytosol)
   Genes: sag:SAG1391

10. Udp-N-Acetylmuramoyl-L-Alanyl-D-Glutamyl-L-Lysine:Alanyl-D-Alanine Ligase (Adp-Forming) (rxn03140_c), EC 6.3.2.10
   UDP-N-acetylmuramoyl-L-alanyl-D-glutamyl-L-lysine + ATP + Ala-Ala ⇌ UDP-N-acetylmuramoyl-L-alanyl-D-glutamyl-L-lysyl-D-alanyl-D-alanine + ADP + Phosphate + H+  (cytosol)
   Genes: hmo:HM1_1592 or sag:SAG0768 or slac:SKTS_14590 or halk:CUU95_12670

11. ATP:undecaprenol phosphotransferase (rxn03900_c), EC 2.7.1.66
   Undecaprenol + ATP → ADP + H+ + Undecaprenylphosphate  (cytosol)
   Genes: san:gbs1561